Cardiolipin Biosynthesis CL(16:0/20:4(5Z,8Z,11Z,14Z)/20:4(5Z,8Z,11Z,14Z)/22:6(4Z,7Z,10Z,13Z,16Z,19Z)) (SMP0077531, PW078547)

Organism: Bos taurus
Category: Metabolic

Reactions
1. NADH + Dihydroxyacetone phosphate + Hydrogen Ion => NAD + Glycerol 3-phosphate; catalysed by Glycerol-3-phosphate dehydrogenase [NAD(+)], cytoplasmic (GPD1)
2. Palmityl-CoA + Glycerol 3-phosphate => Coenzyme A + LPA(16:0/0:0); catalysed by Dihydroxyacetone phosphate acyltransferase (GNPAT)
3. Arachidonyl-CoA + LPA(16:0/0:0) => Coenzyme A + PA(16:0/20:4(5Z,8Z,11Z,14Z)); catalysed by 1-acyl-sn-glycerol-3-phosphate acyltransferase delta (AGPAT4)
4. Transport: PA(16:0/20:4(5Z,8Z,11Z,14Z)) [Mitochondrial Outer Membrane] => PA(16:0/20:4(5Z,8Z,11Z,14Z)) [Mitochondrial Inner Membrane]
5. Cytidine triphosphate + PA(16:0/20:4(5Z,8Z,11Z,14Z)) => CDP-DG(16:0/20:4(5Z,8Z,11Z,14Z)) + Pyrophosphate; catalysed by Phosphatidate cytidylyltransferase 2 (CDS2); EC 2.7.7.41
6. CDP-DG(16:0/20:4(5Z,8Z,11Z,14Z)) + Glycerol 3-phosphate => Cytidine monophosphate + PGP(16:0/20:4(5Z,8Z,11Z,14Z)); catalysed by CDP-diacylglycerol--glycerol-3-phosphate 3-phosphatidyltransferase, mitochondrial (PGS1); EC 2.7.8.5
7. Water + PGP(16:0/20:4(5Z,8Z,11Z,14Z)) => PG(16:0/20:4(5Z,8Z,11Z,14Z)) + Phosphate; catalysed by Protein tyrosine phosphatase, mitochondrial 1 (PTPMT1)
8. CDP-DG(20:4(5Z,8Z,11Z,14Z)/22:6(4Z,7Z,10Z,13Z,16Z,19Z)) + PG(16:0/20:4(5Z,8Z,11Z,14Z)) => CL(16:0/20:4(5Z,8Z,11Z,14Z)/20:4(5Z,8Z,11Z,14Z)/22:6(4Z,7Z,10Z,13Z,16Z,19Z)) + Cytidine monophosphate; catalysed by CRLS1 protein (CRLS1)

Linked pathways
Glycolysis via Dihydroxyacetone phosphate

Proteins
Glycerol-3-phosphate dehydrogenase [NAD(+)], cytoplasmic (GPD1, Q5EA88); Phosphatidate cytidylyltransferase 2 (CDS2, A0JNC1); Dihydroxyacetone phosphate acyltransferase (GNPAT, A4IF87); CDP-diacylglycerol--glycerol-3-phosphate 3-phosphatidyltransferase, mitochondrial (PGS1, Q2KJ28); CRLS1 protein (CRLS1, A5PJS7); Protein tyrosine phosphatase, mitochondrial 1 (PTPMT1, Q2NKZ7); 1-acyl-sn-glycerol-3-phosphate acyltransferase delta (AGPAT4, Q5E9R2)

Metabolites
Arachidonyl-CoA; CDP-DG(16:0/20:4(5Z,8Z,11Z,14Z)); CDP-DG(20:4(5Z,8Z,11Z,14Z)/22:6(4Z,7Z,10Z,13Z,16Z,19Z)); CL(16:0/20:4(5Z,8Z,11Z,14Z)/20:4(5Z,8Z,11Z,14Z)/22:6(4Z,7Z,10Z,13Z,16Z,19Z)); Coenzyme A; Cytidine monophosphate; Cytidine triphosphate; Dihydroxyacetone phosphate; Glycerol 3-phosphate; Hydrogen Ion; LPA(16:0/0:0); NAD; NADH; PA(16:0/20:4(5Z,8Z,11Z,14Z)); PG(16:0/20:4(5Z,8Z,11Z,14Z)); PGP(16:0/20:4(5Z,8Z,11Z,14Z)); Palmityl-CoA; Phosphate; Pyrophosphate; Water

Description
Cardiolipin (CL) is an important component of the inner mitochondrial membrane where it constitutes about 20% of the total lipid composition. It is essential for the optimal function of numerous enzymes that are involved in mitochondrial energy metabolism. (Wikipedia) Cardiolipin biosynthesis occurs mainly in the mitochondria, but there also exists an alternative synthesis route for CDP-diacylglycerol that takes place in the endoplasmic reticulum. This second route may supplement this pathway. All membrane-localized enzymes are coloured dark green in the image. First, dihydroxyacetone phosphate (or glycerone phosphate) from glycolysis is used by the cytosolic enzyme glycerol-3-phosphate dehydrogenase [NAD(+)] to synthesize sn-glycerol 3-phosphate. Second, the mitochondrial outer membrane enzyme glycerol-3-phosphate acyltransferase esterifies an acyl-group to the sn-1 position of sn-glycerol 3-phosphate to form 1-acyl-sn-glycerol 3-phosphate (lysophosphatidic acid or LPA). Third, the enzyme 1-acyl-sn-glycerol-3-phosphate acyltransferase converts LPA into phosphatidic acid (PA or 1,2-diacyl-sn-glycerol 3-phosphate) by esterifying an acyl-group to the sn-2 position of the glycerol backbone. PA is then transferred to the inner mitochondrial membrane to continue cardiolipin synthesis. Fourth, magnesium-dependent phosphatidate cytidylyltransferase catalyzes the conversion of PA into CDP-diacylglycerol. Fifth, CDP-diacylglycerol--glycerol-3-phosphate 3-phosphatidyltransferase synthesizes phosphatidylglycerophosphate (PGP). Sixth, phosphatidylglycerophosphatase and protein-tyrosine phosphatase dephosphorylates PGP to form phosphatidylglycerol (PG). Last, cardiolipin synthase catalyzes the synthesis of cardiolipin by transferring a phosphatidyl group from a second CDP-diacylglycerol to PG. It requires a divalent metal cation cofactor.